A KEGG organism pathway
Organism: Ornithorhynchus anatinus (platypus) (Eukaryotes > Animals > Mammals > Monotremata)
Genes are placed on KEGG's reference pathway by orthology. The organism may not use every step.

Reactions:
Sulfate => Adenylyl sulfate. ATP + Sulfate <=> Diphosphate + Adenylyl sulfate (R00529, EC 2.7.7.4). Catalysed by 3'-phosphoadenosine 5'-phosphosulfate synthase: PAPSS2 (100074457), PAPSS1 (100080804).
Adenylyl sulfate => 3'-Phosphoadenylyl sulfate. ATP + Adenylyl sulfate <=> ADP + 3'-Phosphoadenylyl sulfate (R00509, EC 2.7.1.25). Catalysed by 3'-phosphoadenosine 5'-phosphosulfate synthase: PAPSS2, PAPSS1.

The pathway described above: Sulfur cycle - Ornithorhynchus anatinus (platypus)
KEGG pathway oaa01320
Class: Pathway map

Sulfur is one of the six most common chemical elements CHNOPS that constitute living organisms. This map shows a biogeochemical cycle of sulfur compounds and how different microorganisms are responsible for chemical transformations under different environments including atmospheric, hydrospheric and lithospheric environments. Details of chemical reactions and responsible enzymes are shown in map00920 for Sulfur metabolism. Here chemical transformations are represented by KEGG modules, including sulfur reduction from elemental sulfur to hydrogen sulfide by sulfur-reducing bacteria and archaea, sulfide oxidation from hydrogen sulfide to elemental sulfur by sulfur-oxidizing phototrophs, sulfur oxidataion from thiosulfate to sulfate by sulfur-oxidizing chemotrophs, dissimilatory sulfate reduction by sulfate-reducing bacteria and archaea, and assimilatory sulfate reduction by both prokaryotes and eukaryotes excluding animals.
